One subsystem of output_orthofinder_from_IAI1 (PaulineGHG/aucomana), a genome-scale metabolic model of an organism or community that the file does not name: 6 reactions and 5 genes.

1. fused glutamine amidotransferase (component II) of anthranilate synthase; anthranilate phosphoribosyl transferase
   chorismate + L-glutamine <=> H+ + anthranilate + L-glutamate + pyruvate  (cytosol)
   Genes: (EcHS_A1372) or (EcHS_A1373)

2. fused glutamine amidotransferase (component II) of anthranilate synthase; anthranilate phosphoribosyl transferase
   N-(5-phosphoribosyl)-anthranilate + diphosphate <=> anthranilate + 5-phospho-α-D-ribose 1-diphosphate  (cytosol)
   Genes: EcHS_A1372

3. fused indole-3-glycerolphosphate synthetase; N-(5-phosphoribosyl)anthranilate isomerase
   N-(5-phosphoribosyl)-anthranilate => 1-(2-carboxyphenylamino)-1-deoxy-D-ribulose 5-phosphate  (cytosol)
   Genes: EcHS_A1371

4. fused indole-3-glycerolphosphate synthetase; N-(5-phosphoribosyl)anthranilate isomerase
   H+ + 1-(2-carboxyphenylamino)-1-deoxy-D-ribulose 5-phosphate => (1S,2R)-1-C-(indol-3-yl)glycerol 3-phosphate + CO2 + H2O  (cytosol)
   Genes: EcHS_A1371

5. tryptophan synthase
   (1S,2R)-1-C-(indol-3-yl)glycerol 3-phosphate <=> indole + D-glyceraldehyde 3-phosphate  (cytosol)
   Genes: (EcHS_A1370) or (EcHS_A1369)

6. tryptophan synthase
   L-serine + indole => L-tryptophan + H2O  (cytosol)
   Genes: (EcHS_A1370) or (EcHS_A1369)

Genes: EcHS_A1372, EcHS_A1373, EcHS_A1371, EcHS_A1370, EcHS_A1369

Subsystem: L-tryptophan biosynthesis